One subsystem of KBase model GCF_000473995.1, a genome-scale metabolic model of Clostridium saccharobutylicum DSM 13864: 10 reactions and 8 genes.
The model file names no subsystems; reactions are grouped by the subsystem or pathway that their identifiers have in BiGG, VMH, KEGG or MetaCyc, so a group may be only a fragment of its pathway.

1. Acetyl-L,L-diaminopimelate aminotransferase, EC 2.6.1.-
   2-Oxoglutarate + N-acetyl-LL-2,6-diaminopimelate <=> L-Glutamate + L-2-Acetamido-6-oxopimelate  (cytosol)
   Genes: CLSA_RS13295
   KEGG R04467

2. Acetyl-CoA:L-2,3,4,5-tetrahydrodipicolinate N2-acetyltransferase, EC 2.3.1.89
   H2O + Acetyl-CoA + tetrahydrodipicolinate <=> CoA + L-2-Acetamido-6-oxopimelate  (cytosol)
   Genes: dapD [CLSA_RS13300]
   KEGG R04364

3. N6-Acetyl-LL-2,6-diaminoheptanedioate amidohydrolase, EC 3.5.1.47
   H2O + N-acetyl-LL-2,6-diaminopimelate <=> Acetate + LL-2,6-Diaminopimelate  (cytosol)
   Genes: CLSA_RS14895
   KEGG R02733

4. LL-2,6-Diaminoheptanedioate 2-epimerase, EC 5.1.1.7
   LL-2,6-Diaminopimelate <=> meso-2,6-Diaminopimelate  (cytosol)
   Genes: dapF [CLSA_RS13090]
   KEGG R02735

5. UDP-N-acetylmuramoyl-L-alanyl-D-glutamate:(L)-meso-2,6-diaminoheptanedioate gamma-ligase (ADP-forming), EC 6.3.2.13
   ATP + meso-2,6-Diaminopimelate + UDP-N-acetylmuramoyl-L-alanyl-D-glutamate => ADP + Phosphate + H+ + UDP-N-acetylmuramoyl-L-alanyl-D-gamma-glutamyl-meso-2-6-diaminopimelate  (cytosol)
   Genes: CLSA_RS13180 and CLSA_RS15095
   KEGG R02788

6. UDP-N-acetylmuramoyl-L-alanyl-D-glutamyl-meso-2,6-diaminoheptanedioate:D-alanyl-D-alanine ligase(ADP-forming), EC 6.3.2.10, 6.3.2.15
   ATP + Ala-Ala + UDP-N-acetylmuramoyl-L-alanyl-D-gamma-glutamyl-meso-2-6-diaminopimelate => ADP + Phosphate + H+ + UDP-N-acetylmuramoyl-L-alanyl-D-glutamyl-6-carboxy-L-lysyl-D-alanyl- D-alanine  (cytosol)
   KEGG R04617

7. meso-2,6-diaminoheptanedioate carboxy-lyase (L-lysine-forming), EC 4.1.1.20
   H+ + meso-2,6-Diaminopimelate => CO2 + L-Lysine  (cytosol)
   Genes: lysA [CLSA_RS20555]
   KEGG R00451

8. rxn03012, EC 3.5.99.-
   L-2-Amino-6-oxopimelate => H2O + H+ + tetrahydrodipicolinate  (cytosol)
   KEGG R04336

9. acetyl-CoA:2-oxoglutarate C-acetyltransferase (thioester-hydrolysing, carboxymethyl forming), EC 2.3.3.14, 4.1.3.21
   H2O + Acetyl-CoA + 2-Oxoglutarate => CoA + H+ + Homocitrate  (cytosol)
   Genes: nifV [CLSA_RS00435]
   KEGG R00271

10. 2,3,4,5-Tetrahydrodipicolinate:NADP+ oxidoreductase, EC 1.3.1.26
   NADPH + H+ + Dihydrodipicolinate => NADP + tetrahydrodipicolinate  (cytosol)
   KEGG R04199

Subsystem: Lysine biosynthesis